One subsystem of iCBI665_updated (TrinhLab/ctherm-gem), a genome-scale metabolic model of an organism or community that the file does not name: 5 reactions and 4 genes.
The model file names no subsystems; reactions are grouped by the subsystem or pathway that their identifiers have in BiGG, VMH, KEGG or MetaCyc, so a group may be only a fragment of its pathway.

1. 5 6 7 8 tetrahydrofolate NAD plus oxidoreductase, EC 1.5.1.3
   H+ + NADH + Dihydrofolate <=> NAD + Tetrahydrofolate  (unknownCompartment1)
   Genes: CLO1313_RS05255_CDS_1

2. R04326, EC 2.1.2.2
   H2O + 5-10-Methenyltetrahydrofolate + GAR <=> 2 H+ + Tetrahydrofolate + N-Formyl-GAR  (unknownCompartment1)
   Genes: CLO1313_RS05155_CDS_1

3. 5 methyltetrahydrofolate NADP plus oxidoreductase, EC 1.5.1.20
   H+ + NADPH + 5-10-Methylenetetrahydrofolate <=> NADP + 5-Methyltetrahydrofolate  (unknownCompartment1)
   Genes: CLO1313_RS10810_CDS_1

4. 5 methyltetrahydrofolate NAD plus oxidoreductase, EC 1.5.1.20
   H+ + NADH + 5-10-Methylenetetrahydrofolate <=> NAD + 5-Methyltetrahydrofolate  (unknownCompartment1)
   Genes: CLO1313_RS10810_CDS_1

5. 5 Formyltetrahydrofolate cyclo ligase ADP forming, EC 6.3.3.2
   ATP + 5-Formyltetrahydrofolate => Phosphate + ADP + 5-10-Methenyltetrahydrofolate  (unknownCompartment1)
   Genes: CLO1313_RS04920_CDS_1

Subsystem: One carbon pool by folate